A KEGG organism pathway
Organism: Streptomyces sp. WP-1 (Prokaryotes > Bacteria > Actinomycetota > Streptomyces)
Genes are placed on KEGG's reference pathway by orthology. The organism may not use every step.
Only part of this genome's gene assignments is listed here.

Reaction sequence 1:
Step 1: alpha-D-Glucose => alpha-D-Glucose 6-phosphate. ATP + alpha-D-Glucose <=> ADP + alpha-D-Glucose 6-phosphate (R01786, EC 2.7.1.2). Catalysed by glucokinase: QHG49_30880. Alternatively: Polyphosphate + alpha-D-Glucose <=> Polyphosphate + alpha-D-Glucose 6-phosphate (R02189, EC 2.7.1.63). Catalysed by polyphosphate glucokinase: QHG49_13160.
Step 2: alpha-D-Glucose 6-phosphate => D-Glucose 1-phosphate. D-Glucose 1-phosphate <=> alpha-D-Glucose 6-phosphate (R00959, EC 5.4.2.2). Catalysed by phosphoglucomutase: pgm (QHG49_02755).
Step 3: D-Glucose 1-phosphate => UDP-glucose. UTP + D-Glucose 1-phosphate <=> Diphosphate + UDP-glucose (R00289, EC 2.7.7.9). Catalysed by UTP--glucose-1-phosphate uridylyltransferase: galU (QHG49_20365), galU (QHG49_23300).

Reaction sequence 2:
Step 1: D-Fructose 6-phosphate => D-Glucosamine 6-phosphate. L-Glutamine + D-Fructose 6-phosphate <=> L-Glutamate + D-Glucosamine 6-phosphate (R00768, EC 2.6.1.16). Catalysed by glutamine---fructose-6-phosphate transaminase (isomerizing): glmS (QHG49_14475), glmS (QHG49_22280).
Step 2: D-Glucosamine 6-phosphate => alpha-D-Glucosamine 1-phosphate. alpha-D-Glucosamine 1-phosphate <=> D-Glucosamine 6-phosphate (R02060, EC 5.4.2.10). Catalysed by phosphoglucosamine mutase: glmM (QHG49_14490).
Step 3: alpha-D-Glucosamine 1-phosphate => N-Acetyl-alpha-D-glucosamine 1-phosphate. Acetyl-CoA + alpha-D-Glucosamine 1-phosphate <=> CoA + N-Acetyl-alpha-D-glucosamine 1-phosphate (R05332, EC 2.3.1.157). Catalysed by bifunctional UDP-N-acetylglucosamine pyrophosphorylase / glucosamine-1-phosphate N-acetyltransferase: glmU (QHG49_20675).
Step 4: N-Acetyl-alpha-D-glucosamine 1-phosphate => UDP-N-acetyl-alpha-D-glucosamine. UTP + N-Acetyl-alpha-D-glucosamine 1-phosphate <=> Diphosphate + UDP-N-acetyl-alpha-D-glucosamine (R00416, EC 2.7.7.23). Catalysed by bifunctional UDP-N-acetylglucosamine pyrophosphorylase / glucosamine-1-phosphate N-acetyltransferase: glmU.

Reaction sequence 3:
Step 1: D-Fructose 6-phosphate <=> D-Mannose 6-phosphate. D-Mannose 6-phosphate <=> D-Fructose 6-phosphate (R00772, EC 5.3.1.8). Catalysed by mannose-6-phosphate isomerase: manA (QHG49_21295).
Step 2: D-Mannose 6-phosphate <=> D-Mannose 1-phosphate (R01818, EC 5.4.2.8). Catalysed by mannose-1-phosphate guanylyltransferase / phosphomannomutase: QHG49_29335.
Step 3: D-Mannose 1-phosphate => GDP-mannose. GTP + D-Mannose 1-phosphate <=> Diphosphate + GDP-mannose (R00885, EC 2.7.7.13). Catalysed by mannose-1-phosphate guanylyltransferase: QHG49_21220; mannose-1-phosphate guanylyltransferase / phosphomannomutase: QHG49_29335.

Reaction sequence 4:
Step 1: alpha-D-Galactose => alpha-D-Galactose 1-phosphate. ATP + alpha-D-Galactose <=> ADP + alpha-D-Galactose 1-phosphate (R01092, EC 2.7.1.6). Catalysed by galactokinase: galK (QHG49_20600).
Step 2: alpha-D-Galactose 1-phosphate => UDP-alpha-D-galactose. UDP-glucose + alpha-D-Galactose 1-phosphate <=> D-Glucose 1-phosphate + UDP-alpha-D-galactose (R00955, EC 2.7.7.12). Catalysed by UDPglucose--hexose-1-phosphate uridylyltransferase: galT (QHG49_20590).

Reaction sequence 5 (genes listed for only part of it):
Step 1: Sedoheptulose 7-phosphate <=> D-glycero-alpha-D-manno-Heptose 7-phosphate (R09769, EC 5.3.1.28). Catalysed by D-sedoheptulose 7-phosphate isomerase: QHG49_31555.
Step 2: D-glycero-alpha-D-manno-Heptose 7-phosphate => D-glycero-alpha-D-manno-Heptose 1,7-bisphosphate. Reaction R09770.
Step 3: D-glycero-alpha-D-manno-Heptose 1,7-bisphosphate => D-glycero-alpha-D-manno-Heptose 1-phosphate. D-glycero-alpha-D-manno-Heptose 1,7-bisphosphate + H2O <=> D-glycero-alpha-D-manno-Heptose 1-phosphate + Orthophosphate (R09771, EC 3.1.3.83). Catalysed by D-glycero-D-manno-heptose 1,7-bisphosphate phosphatase: QHG49_31535.
Step 4: D-glycero-alpha-D-manno-Heptose 1-phosphate => GDP-D-glycero-alpha-D-manno-heptose. Reaction R09772.

Further reactions:
- Sedoheptulose 7-phosphate <=> D-glycero-beta-D-manno-Heptose 7-phosphate (R05645, EC 5.3.1.28). Catalysed by D-sedoheptulose 7-phosphate isomerase: QHG49_31555.
- D-glycero-beta-D-manno-Heptose 1,7-bisphosphate => D-glycero-beta-D-manno-Heptose 1-phosphate. D-glycero-beta-D-manno-Heptose 1,7-bisphosphate + H2O <=> D-glycero-beta-D-manno-Heptose 1-phosphate + Orthophosphate (R05647, EC 3.1.3.82). Catalysed by D-glycero-D-manno-heptose 1,7-bisphosphate phosphatase: QHG49_31535.
- dTDP-6-deoxy-beta-L-talose <=> dTDP-L-rhamnose (R10279, EC 5.1.3.25). Catalysed by dTDP-L-rhamnose 4-epimerase: QHG49_02320.
- alpha-D-Glucose 6-phosphate <=> D-Fructose 6-phosphate (R13199, EC 5.3.1.9). Catalysed by glucose-6-phosphate isomerase: pgi (QHG49_06385), pgi (QHG49_26545).

Name of this pathway: Biosynthesis of nucleotide sugars - Streptomyces sp. WP-1
KEGG pathway strw01250
Class: Pathway map

Modules complete in this genome:
- UDP-Glc biosynthesis, Glc => UDP-Glc (M00549)
- UDP-Gal biosynthesis, Gal => UDP-Gal (M00554)
- UDP-GlcNAc biosynthesis, prokaryotes, Fru-6P => UDP-GlcNAc (M00909)
- UDP-MurNAc biosynthesis, Fru-6P => UDP-MurNAc (M00995)
- GDP-Man biosynthesis, Fru-6P => GDP-Man (M01000)
